Cardiolipin Biosynthesis CL(22:5(4Z,7Z,10Z,13Z,16Z)/14:0/18:4(6Z,9Z,12Z,15Z)/22:5(7Z,10Z,13Z,16Z,19Z)) (SMP0229640)

Organism: Homo sapiens
Category: Metabolite Pathway / Metabolic

Reactions among these elements:
1. Dihydroxyacetone phosphate + NADH => Glycerol 3-phosphate + NAD; enzyme: Glycerol-3-phosphate dehydrogenase [NAD(+)], cytoplasmic (GPD1)
2. Osbondoyl-CoA + Glycerol 3-phosphate => Coenzyme A + LysoPA(22:5(4Z,7Z,10Z,13Z,16Z)/0:0); enzyme: Glycerol-3-phosphate acyltransferase (GPAM)

Proteins:
Glycerol-3-phosphate dehydrogenase [NAD(+)], cytoplasmic (GPD1, P21695); 1-Acyl-sn-glycerol-3-phosphate acyltransferase epsilon (AGPAT5, Q9NUQ2); Phosphatidate cytidylyltransferase 2 (CDS2, O95674); CDP-diacylglycerol--glycerol-3-phosphate 3-phosphatidyltransferase, mitochondrial (PGS1, Q32NB8); Phosphatidylglycerophosphatase and protein-tyrosine phosphatase 1 (PTPMT1, Q8WUK0); Cardiolipin synthase (CRLS1, Q9UJA2); Glycerol-3-phosphate acyltransferase

Genes in the diagram:
GPAM

Metabolites:
Coenzyme A; Cytidine monophosphate; Cytidine triphosphate; Dihydroxyacetone phosphate; Glycerol 3-phosphate; Hydrogen Ion; LysoPA(22:5(4Z,7Z,10Z,13Z,16Z)/0:0); NAD; NADH; Osbondoyl-CoA; PA(22:5(4Z,7Z,10Z,13Z,16Z)/14:0); PG(16:0/16:0); Phosphate; Pyrophosphate; Tetradecanoyl-CoA ; Water

Summary:
Cardiolipin (CL) is an important component of the inner mitochondrial membrane where it constitutes about 20% of the total lipid composition. It is essential for the optimal function of numerous enzymes that are involved in mitochondrial energy metabolism (Wikipedia). Cardiolipin biosynthesis occurs mainly in the mitochondria, but there also exists an alternative synthesis route for CDP-diacylglycerol that takes place in the endoplasmic reticulum. This second route may supplement this pathway. All membrane-localized enzymes are coloured dark green in the image. First, dihydroxyacetone phosphate (or glycerone phosphate) from glycolysis is used by the cytosolic enzyme glycerol-3-phosphate dehydrogenase [NAD(+)] to synthesize sn-glycerol 3-phosphate. Second, the mitochondrial outer membrane enzyme glycerol-3-phosphate acyltransferase esterifies an acyl-group to the sn-1 position of sn-glycerol 3-phosphate to form 1-acyl-sn-glycerol 3-phosphate (lysophosphatidic acid or LPA). Third, the enzyme 1-acyl-sn-glycerol-3-phosphate acyltransferase converts LPA into phosphatidic acid (PA or 1,2-diacyl-sn-glycerol 3-phosphate) by esterifying an acyl-group to the sn-2 position of the glycerol backbone. PA is then transferred to the inner mitochondrial membrane to continue cardiolipin synthesis. Fourth, magnesium-dependent phosphatidate cytidylyltransferase catalyzes the conversion of PA into CDP-diacylglycerol. Fifth, CDP-diacylglycerol--glycerol-3-phosphate 3-phosphatidyltransferase synthesizes phosphatidylglycerophosphate (PGP). Sixth, phosphatidylglycerophosphatase and protein-tyrosine phosphatase dephosphorylates PGP to form phosphatidylglycerol (PG). Last, cardiolipin synthase catalyzes the synthesis of cardiolipin by transferring a phosphatidyl group from a second CDP-diacylglycerol to PG. It requires a divalent metal cation cofactor.

References:
PMID 16678169, PMID 21173190, PMID 22409430, PMID 18238778, PMID 16460752, PMID 24549054, PMID 7772607, PMID 14702039, PMID 17974005